HS_578T (SysBioChalmers/EnzymeConstrained_humanModels): Alanine, aspartate and glutamate metabolism
Organism: Homo sapiens
25 reactions and 21 genes.

reaction | equation | compartment | EC | gene rule | PMID
HMR_3811 | aspartate + ATP + citrulline → AMP + argininosuccinate + H+ + PPi | cytosol | 6.3.4.5 | ASS1 | 12055339, 518841, 6194510, 650761, 652976, 7776957
HMR_3813 | arginine + fumarate ⇌ argininosuccinate | cytosol | 4.3.2.1 | ASL or CRCP | 11092456, 12055339
HMR_3822 | 1-pyrroline-5-carboxylate + 2 H2O + NAD+ → glutamate + H+ + NADH | mitochondria | 1.5.1.12 | ALDH4A1 | -
HMR_3802 | AKG + 2 H+ + NADH + NH3 ⇌ glutamate + H2O + NAD+ | mitochondria | 1.4.1.3 | GLUD1 | 11254391, 3377777
HMR_3804 | AKG + 2 H+ + NADPH + NH3 ⇌ glutamate + H2O + NADP+ | mitochondria | 1.4.1.3 | GLUD1 | 11254391, 3377777
HMR_3827 | AKG + aspartate ⇌ glutamate + OAA | mitochondria | 2.6.1.1 | GOT2 | 3207426, 7499788, 7719646
HMR_4109 | AKG + alanine ⇌ glutamate + pyruvate | mitochondria | 2.6.1.2 | GPT2 | 15663181, 2088925, 454616
HMR_4197 | glutamine + pyruvate → 2-oxoglutaramate + alanine | mitochondria | 2.6.1.15, 2.6.1.63 | AADAT or KYAT3 | 12850267, 1296212, 3003500, 4762917, 4797019, 4822504, 5059882
HMR_4115 | 2-oxoglutaramate + H2O → AKG + H+ + NH3 | mitochondria | 3.5.1.3 | NIT2 | 3003502, 319948, 4436326, 5114531, 894284
HMR_3865 | 3-sulfinoalanine + AKG + H+ → 3-sulfinylpyruvic acid + glutamate | mitochondria | 2.6.1.1, 2.6.1.7 | GOT2 | -
HMR_6780 | AKG + tyrosine → 4-hydroxyphenylpyruvate + glutamate | mitochondria | 2.6.1.5, 2.6.1.57, 2.6.1.1 | GOT2 | -
HMR_3831 | aspartate → fumarate + H+ + NH3 | cytosol | 4.3.1.1 | FH | -
HMR_3870 | GSSG + H+ + NADPH → 2 GSH + NADP+ | mitochondria | 1.8.1.7 | GSR | 10708558, 10781871, 1154381, 12821209, 237922, 3003504, 31912, 4380255, 6170346, 8981046, 9621574
HMR_3873 | 2 ATP + CO2 + H2O + NH3 → 2 ADP + carbamoyl-phosphate + 2 H+ + Pi | mitochondria | 6.3.4.16 | CPS1 | 15897806, 175068, 2893372, 3886433, 4347313, 7248316
HMR_8654 | 2 ATP + HCO3- + NH3 → 2 ADP + carbamoyl-phosphate + H+ + Pi | mitochondria | 6.3.4.16 | CPS1 | -
HMR_3892 | glutamine + H2O → glutamate + H+ + NH3 | mitochondria | 3.5.1.2, 3.5.1.38 | GLS | 11015561, 11130979, 17267261, 6704422
HMR_4118 | GSSG + H+ + NADPH → 2 GSH + NADP+ | cytosol | 1.8.1.7 | GSR | 10708558, 10781871, 1154381, 12821209, 237922, 3003504, 31912, 4380255, 6170346, 8981046, 9621574
HMR_4287 | H2O + NADP+ + succinate semialdehyde → 2 H+ + NADPH + succinate | mitochondria | 1.2.1.16 | LDHA | 4066712, 7814412
HMR_7642 | D-alanine ⇌ alanine | cytosol | - | PLPBP | -
HMR_4285 | H2O + NAD+ + succinate semialdehyde → 2 H+ + NADH + succinate | mitochondria | 1.2.1.24, 1.2.1.16 | ALDH5A1 | 3190233, 656447, 7616245, 7814412
HMR_3829 | AKG + aspartate ⇌ glutamate + OAA | cytosol | 2.6.1.1 | GOT1 | 3207426, 7499788, 7719646
HMR_3890 | ATP + glutamate + NH3 → ADP + glutamine + Pi | cytosol | 6.3.1.2 | GLUL | 11080211, 1356223, 14583610, 16213501, 7595668, 8838581, 9053810
HMR_3903 | aspartate + ATP + glutamine + H2O → AMP + asparagine + glutamate + H+ + PPi | cytosol | 6.3.5.4 | ASNS | 4216348
HMR_4196 | glutamine + pyruvate → 2-oxoglutaramate + alanine | cytosol | 2.6.1.15, 2.6.1.63 | KYAT1 | 12850267, 1296212, 3003500, 4762917, 4797019, 4822504, 5059882
HMR_4114 | 2-oxoglutaramate + H2O → AKG + H+ + NH3 | cytosol | 3.5.1.3 | NIT2 | 3003502, 319948, 4436326, 5114531, 894284